2702.97 (emmamglass/bacterialvaginosis_interactions): Reactions with no subsystem
Organism: Gardnerella vaginalis
92 reactions and 50 genes.
Identifiers like gvg:HMPREF0421_20382 are KEGG genes, often of other species, which seem to stand in for this genome's matching genes.

- Se-Adenosylselenohomocysteine + H2O <-> Selenohomocysteine + Adenosine in the cytosol. Se-Adenosylselenohomocysteine hydrolase (EC 3.3.1.1), encoded by gvg:HMPREF0421_20382.
- N-Acetylmuramoyl-Ala + H2O <-> N-Acetyl-D-muramoate + L-Alanine in the cytosol. N-Acetylmuramoyl-Ala amidohydrolase (EC 3.5.1.28), encoded by cth:Cthe_0605 or aur:HMPREF9243_1865 or aft:BBF96_05200 or lagl:BEN83_03485.
- 0.5 L-Asparagine + 0.05 L-Histidine + 0.5 L-Lysine + 0.05 L-Tryptophan + 0.5 L-Alanine + 0.25 L-Arginine + 0.5 L-Aspartate + 0.05 L-Cysteine + 0.25 L-Glutamine + 0.5 L-Glutamate + 0.5 Glycine + 0.5 L-Isoleucine + 0.5 L-Leucine + 0.25 L-Methionine + 0.5 L-Phenylalanine + 0.25 L-Proline + 0.5 L-Serine + 0.5 L-Threonine + 0.25 L-Tyrosine + 0.5 L-Valine + H2O + 20 ATP -> Protein biosynthesis + 20 ADP + 20 Phosphate in the cytosol. Protein biosynthesis, no gene assigned.
- 0.4 Protein biosynthesis + 0.15 RNA transcription + 0.05 DNA replication + 0.05 Lipid + 0.2 Cell Wall polymer + 0.2 Cofactor Pool + 20 H2O + 20 ATP -> Biomass + 20 ADP + 20 Phosphate in the cytosol. Biomass Reaction, no gene assigned.
- L-met-L-ala + H2O <-> L-Alanine + L-Methionine in the cytosol. aminopeptidase (met-ala), no gene assigned.
- Pyruvate + Ornithine <-> L-Alanine + L-Glutamate5-semialdehyde in the cytosol. Ornithine Ketoacid Aminotransferase (EC 2.6.1.13), no gene assigned.
- L-ala-L-his + H2O <-> L-Alanine + L-Histidine in the cytosol. aminopeptidase (ala-his), no gene assigned.
- L-ala-L-leu + H2O <-> L-Alanine + L-Leucine in the cytosol. aminopeptidase (ala-leu), no gene assigned.
- L-ala-L-gln + H2O <-> L-Alanine + L-Glutamine in the cytosol. aminopeptidase (ala-gln), no gene assigned.
- L-Glutamine + Chorismate -> ABEE + Pyruvate + L-Glutamate + H+ in the cytosol. para-aminobenzoate synthetase component II, no gene assigned.
- 2-Hydroxyethyl-ThPP + Pyruvate <-> TPP + (2S)-2-hydroxy-2-methyl-3-oxobutanoate in the cytosol. (S)-2-Acetolactate pyruvate-lyase (carboxylating) (EC 2.2.1.6), encoded by gvg:HMPREF0421_20896.
- 2-Oxobutyrate + 2-Hydroxyethyl-ThPP <-> 2-Aceto-2-hydroxybutanoate + TPP in the cytosol. (S)-2-Aceto-2-hydroxybutanoate pyruvate-lyase (carboxylating) (EC 2.2.1.6), encoded by gvg:HMPREF0421_20896.
- Pyruvate + 2-Hydroxyethyl-ThPP <-> TPP + ALCTT in the cytosol. 2-Acetolactate pyruvate-lyase (carboxylating) (EC 2.2.1.6), encoded by gvg:HMPREF0421_20896.
- H2O + 1.5 O2 + Phosphate + Pyruvate + H+ <-> CO2 + 2 H2O2 + Acetylphosphate in the cytosol. Pyruvate Oxidase (2), no gene assigned.
- H2O + NH3 + Acetylphosphate + trdox <-> Phosphate + Glycine + H+ + trdrd in the cytosol. Acetyl-Phosphate Ammonia:Thioredoxin Disulfide Oxidoreductase(Glycine-Forming) (EC 1.21.4.2), no gene assigned.
- Glycodeoxycholate + H2O <-> Deoxycholate + Glycine in the cytosol. Glycodeoxycholate amidohydrolase (EC 3.5.1.24), encoded by metg:HT051_02635.
- Taurodeoxycholate + H2O <-> Taurine + Deoxycholate in the cytosol. Taurodeoxycholate amidohydrolase (EC 3.5.1.24), encoded by metg:HT051_02635.
- H2S2O3 + O-Acetyl-L-serine + trdrd <-> Acetate + Sulfite + L-Cysteine + H+ + trdox in the cytosol. O3-Acetyl-L-serine acetate-lyase (adding hydrogen sulfide) (EC 2.5.1.47, 2.5.1.49), encoded by pfla:Pflav_073950 or gvg:HMPREF0421_21031.
- Citrate <-> Acetate + Oxaloacetate in the cytosol. Citrate Oxaloacetate-Lyase (Forming Acetate From The Pro-S Carboxymethyl Group Of Citrate) (EC 4.1.3.6), no gene assigned.
- 3 H2O + NADP + H2S <-> NADPH + 5 H+ + Sulfite in the cytosol. Hydrogen Sulfide Nadp Oxidoreductase, no gene assigned.
- APS + trdrd <-> AMP + H+ + Sulfite + trdox in the cytosol. Amp,Sulfite:Thioredoxin-Disulfide Oxidoreductase(Adenosine-5'-Phosphosulfate-Forming) (EC 1.8.4.10), no gene assigned.
- L-Cysteine + Dethiobiotin -> L-Alanine + 2 H+ + BIOT in the cytosol. biotin synthase (ala-L producing), no gene assigned.
- 0.005 BIOT + 0.005 PAN + 0.005 Pyridoxol + 0.005 Folate + 0.005 Nicotinamide + 0.005 ABEE + 0.005 Riboflavin + 0.005 Thiamin + 0.005 Co2+ + 0.005 Mn2+ + 0.005 Mg + 0.005 Na+ + 0.005 Ca2+ + 0.005 Fe2+ + 0.005 K+ + 0.005 Cl- + 0.005 Acetyl-CoA + 0.0005 CoA + 0.0005 FAD + 0.005 NAD + 0.005 NADH + 0.005 NADP + 0.005 NADPH + 0.005 ATP + 0.005 ADP + 0.5 Phosphate + 0.005 PPi + 0.005 GTP + 0.005 GDP -> Cofactor Pool in the cytosol. Cofactor Pool, no gene assigned.
- H2O + NAD + UDP-glucose -> UDPglucuronate + NADH + 4 H+ in the cytosol. Udp Glucose Nad 6 Oxidoreductase, encoded by sst:SSUST3_0748.
- 2 GTP <-> cdiGMP + 2 PPi + 2 H+ in the cytosol. Pled (EC 2.7.7.65), encoded by mbu:Mbur_1899 or gba:J421_2715 or pcay:FRD00_28285 or cap:CLDAP_13880 or bsed:DN745_08300 or stha:NCTC11429_05170 or bmx:BMS_2753.
- Cyanoglycoside + H2O <-> Cyanohydrin + D-Glucose in the cytosol. Cyanoglycoside glucohydrolase (EC 3.2.1.21), encoded by now:GBF35_11770 or noa:BKM31_32915.
- Galactose + D-Glucose -> LACT + H2O in the cytosol. B-Galactosidase (EC 3.2.1.108, 3.2.1.23), encoded by alus:STSP2_02529 or gvg:HMPREF0421_21247 or lrs:PX52LOC_03356 or gvg:HMPREF0421_20100 or bbp:BBPR_0482.
- Monocarboxylic acid amide + H2O <-> Carboxylic acid + NH3 in the cytosol. Monocarboxylic acid amide amidohydrolase (EC 3.5.1.4), encoded by lagg:B0E33_10030 or vei:Veis_0353.
- ATP + H2CO3 + Holo-[carboxylase] <-> Carboxybiotin-carboxyl-carrier protein + ADP + Phosphate + H+ in the cytosol. biotin carboxylase (EC 6.3.4.14), encoded by gvg:HMPREF0421_21230.
- 2-Dehydro-D-galactonate + NADP <-> 2,5-diketo-D-gluconate + NADPH + H+ in the cytosol. 2-dehydro-L-idonate:NADP+ 5-oxidoreductase (EC 1.1.1.274), encoded by gvg:HMPREF0421_20375.
- Starch <-> Dextrin in the cytosol. Alpha-Amylase, Amy3, Putative / 1,4-Alpha-D-Glucan Glucanohydrolase, Putative (EC 3.2.1.1), encoded by gvg:HMPREF0421_20579 or gvg:HMPREF0421_20243.
- ATP + N-Acetyl-beta-D-glucosamine <-> 2-acetamido-2-deoxy-1-O-phosphonato-alpha-D-glucopyranose + ADP + H+ in the cytosol. ATP:N-acetyl-D-glucosamine 1-phosphotransferase (EC 2.7.1.162), encoded by mro:MROS_1678.
- Selenomethionine + H2O + ATP <-> Se-Adenosylselenomethionine + Phosphate + PPi + H+ in the cytosol. Atp:L-Selenomethione S-Adenosyltransferase (EC 2.5.1.6), encoded by gvg:HMPREF0421_20762.
- tRNA with a 3' cytidine + CTP <-> tRNA with a 3' CC + PPi + H+ in the cytosol. CTP:tRNA cytidylyltransferase (EC 2.7.7.72), encoded by chu:CHU_2535.
- tRNA with a 3' CC + ATP <-> tRNA with a 3' CCA end + PPi + H+ in the cytosol. ATP:tRNA adenylyltransferase (EC 2.7.7.72), encoded by chu:CHU_2535.
- 14 Farnesylfarnesylgeraniol + 37 1-4-Dihydroxy-2-naphthoate <-> 47 2dmmq7 + 27 CO2 + 14 PPi + 135 H+ in the cytosol. R05617_c, encoded by gvg:HMPREF0421_20560.
- Base Q + tRNA guanine <-> tRNA queuine + Guanine in the cytosol. tRNA-guanine:queuine tRNA-ribosyltransferase (EC 2.4.2.29), encoded by gvh:HMPREF9231_0066.
- Adenylylselenate + ATP <-> 3'-Phosphoadenylylselenate + ADP + H+ in the cytosol. ATP:adenylylsulfate 3'-phosphotransferase (EC 2.7.1.25), encoded by gak:X907_0578 or rpe:RPE_1761 or abq:ABAZ39_06030 or pmob:HG718_01310 or azt:TSH58p_03810.
- NADPH + 3'-Phosphoadenylylselenate <-> NADP + Adenosine 3-5-bisphosphate + H+ + Selenite in the cytosol. rxn11637, no gene assigned.
- Adenosine 3-5-bisphosphate + H2O -> Phosphate + AMP in the cytosol. 3'(2'),5'-BISPHOSPHATE-NUCLEOTIDASE-RXN (EC 3.1.3.7), encoded by kst:KSMBR1_2007 or dal:Dalk_2742 or gvg:HMPREF0421_20492.
- 3 H2O + Selenide + 6 Oxidizedferredoxin <-> 7 H+ + Selenite + 6 Reducedferredoxin in the cytosol. Hydrogen-sulfide:ferredoxin oxidoreductase (EC 1.8.7.1), no gene assigned.
- 3 H2O + 3 NADPH + Selenide <-> 3 NADP + 10 H+ + Selenite in the cytosol. Hydrogen selenide:NADP+ oxidoreductase (EC 1.8.1.2), no gene assigned.
- dTDPglucose <-> dTDP-galactose in the cytosol. dTDPglucose 4-epimerase (EC 5.1.3.2), encoded by con:TQ29_09885 or gvg:HMPREF0421_21174.
- UDP-L-arabinofuranose <-> UDP-L-arabinose in the cytosol. Os03g0599800 protein (EC 5.4.99.30), encoded by gvg:HMPREF0421_20414 or lacy:A4V08_23345.
- 1,2-Diacyl-3-O-(alpha-D-glucopyranosyl)-sn-glycerol + UDP-glucose <-> Glcalpha1->2Glcalpha1->3acyl2Gro + UDP in the cytosol. Udp-Glucose:1,2-Diacyl-3-O-(Alpha-D-Glucopyranosyl)-Sn-Glycerol (1->2) Glucosyltransferase (EC 2.4.1.208), encoded by fma:FMG_0874.
- ATP + D-Fructose <-> ADP + H+ + D-fructose-6-phosphate in the cytosol. Fructokinase (EC 2.7.1.1, 2.7.1.4), encoded by gvh:HMPREF9231_0350.
- UTP + 6-O-phosphonato-beta-D-fructofuranose <-> UDP + H+ + 1,6-di-O-phosphonato-beta-D-fructofuranose in the cytosol. UTP:D-fructose-6-phosphate 1-phosphotransferase (EC 2.7.1.11), no gene assigned.
- CTP + 6-O-phosphonato-beta-D-fructofuranose <-> 1,6-di-O-phosphonato-beta-D-fructofuranose + H+ + CDP in the cytosol. CTP:D-fructose-6-phosphate 1-phosphotransferase (EC 2.7.1.11), no gene assigned.
- CDP-1,2-ditetradecanoylglycerol + Glycerol-3-phosphate <-> Phosphatidylglycerophosphate ditetradecanoyl + CMP in the cytosol. Phosphatidylglycerol synthase (n-C14:0) (EC 2.7.8.5), no gene assigned.
- 0.005 Phosphatidylglycerol dioctadecanoyl + 0.005 Phosphatidylglycerophosphate ditetradecanoyl + 0.005 Phosphatidylglycerophosphate dihexadecanoyl + 0.005 Diglucosyl-1,2 dipalmitoylglycerol + 0.005 Diglucosyl-1,2 dimyristoylglycerol + 0.005 Monoglucosyl-1,2 dipalmitoylglycerol + 0.005 Monoglucosyl-1,2 dimyristoylglycerol -> Lipid in the cytosol. Lipid composition, no gene assigned.
- CDP-1,2-dihexadecanoylglycerol + H2O <-> 1,2-dihexadecanoyl-sn-glycerol 3-phosphate + CMP + H+ in the cytosol. CDP-Diacylglycerol pyrophostatase (n-C16:0) (EC 3.6.1.26), no gene assigned.
- 1-hexadecanoyl-sn-glycerol 3-phosphate + Palmitoyl-CoA <-> CoA + 1,2-dihexadecanoyl-sn-glycerol 3-phosphate in the cytosol. palmitoyl-1-acylglycerol-3-phosphate O-acyltransferase (EC 2.3.1.51), no gene assigned.
- 1,2-Diacyl-sn-glycerol dihexadecanoyl + ATP <-> ADP + 1,2-dihexadecanoyl-sn-glycerol 3-phosphate in the cytosol. diacylglycerol kinase (n-C16:0) (EC 2.7.1.107), no gene assigned.
- 1,2-Diacyl-sn-glycerol ditetradecanoyl + UDP-glucose <-> UDP + Monoglucosyl-1,2 dimyristoylglycerol in the cytosol. myristoyl-UDP-glucosyltransferase (monoglucosyl), no gene assigned.
- Monoglucosyl-1,2 dimyristoylglycerol + UDP-glucose <-> Diglucosyl-1,2 dimyristoylglycerol + UDP in the cytosol. myristoyl-UDP-glucosyltransferase (diglucosyl), no gene assigned.
- dATP + 0.5 dCTP + TTP + 0.5 dGTP + 4 ATP + H2O -> DNA replication + 4 ADP + 4 Phosphate + PPi in the cytosol. DNA replication, no gene assigned.
- CDP-1,2-ditetradecanoylglycerol + H2O <-> 1,2-ditetradecanoyl-sn-glycerol 3-phosphate + CMP + H+ in the cytosol. CDP-Diacylglycerol pyrophostatase (n-C14:0) (EC 3.6.1.26), no gene assigned.
- 1-tetradecanoyl-sn-glycerol 3-phosphate + H+ + Myristoyl-ACP <-> 1,2-ditetradecanoyl-sn-glycerol 3-phosphate + ACP in the cytosol. 1-tetradecanoyl-sn-glycerol 3-phosphate O-acyltransferase (n-C14:0) (EC 2.3.1.51), no gene assigned.
- Glycerol-3-phosphate + Myristoyl-ACP <-> ACP + 1-tetradecanoyl-sn-glycerol 3-phosphate in the cytosol. glycerol-3-phosphate acyltransferase (C14:0) (EC 2.3.1.15), no gene assigned.
- ATP + 1,2-Diacyl-sn-glycerol ditetradecanoyl <-> ADP + 1,2-ditetradecanoyl-sn-glycerol 3-phosphate in the cytosol. diacylglycerol kinase (n-C14:0) (EC 2.7.1.107), no gene assigned.
- H2O + CoA -> Adenosine 3-5-bisphosphate + 2 H+ + Phosphopantetheine in the cytosol. acyl carrier protein synthase, mitochondrial, no gene assigned.
- Tetradecenoyl-CoA + 6 H2O + 6 NAD + 5 O2 + 6 CoA <-> 6 NADH + 7 Acetyl-CoA + 5 H2O2 + 7 H+ in the cytosol. Fatty acid oxidation (double bond on odd num. carbon), peroxisomal, no gene assigned.
- 3 H2O + 3 NAD + 3 O2 + 3 CoA + Lignoceroyl-CoA <-> 3 NADH + 3 Acetyl-CoA + 3 H2O2 + 3 H+ + strcoa in the cytosol. fatty acid oxidation (tetradecansoyl-CoA), peroxisomal, no gene assigned.
- H+ + strcoa + 1-octadecanoyl-sn-glycerol 3-phosphate <-> CoA + 1,2-dioctadecanoyl-sn-glycerol 3-phosphate in the cytosol. stearoyl-1-acylglycerol-3-phosphate O-acyltransferase (EC 2.3.1.51), no gene assigned.
- cardiolipin tetraoctadecanoyl + H2O <-> 1,2-dioctadecanoyl-sn-glycerol 3-phosphate + Phosphatidylglycerol dioctadecanoyl in the cytosol. cardiolipin hydrolase (periplasm, n-C18:0), no gene assigned.
- 2 Phosphatidylglycerol dioctadecanoyl <-> Glycerol + cardiolipin tetraoctadecanoyl in the cytosol. cardiolipin synthase (periplasmic, n-C18:0), no gene assigned.
- H+ + Glycerol-3-phosphate + Palmitoyl-CoA <-> CoA + 1-hexadecanoyl-sn-glycerol 3-phosphate in the cytosol. Glycerol-3-Phosphate: Acyl-Coa Acyltransferase (16:0) (EC 2.3.1.15), no gene assigned.
- ATP + UDP-MurNAc + L-alanine-D-glutamate-meso-2,6-diaminoheptanedioate-D-alanine <-> UDP-N-acetylmuramoyl-L-alanyl-D-gamma-glutamyl-meso-2,6-diaminopimelate-D-alanine + ADP + Phosphate + H+ in the cytosol. UDP-N-acetylmuramate:L-alanyl-gamma-D-glutamyl-meso-diaminopimelate-D-alanine ligase, no gene assigned.
- UDP-N-acetylmuramoyl-L-alanyl-D-gamma-glutamyl-meso-2,6-diaminopimelate-D-alanine + H2O <-> D-Alanine + UDP-N-acetylmuramoyl-L-alanyl-D-gamma-glutamyl-meso-2-6-diaminopimelate in the cytosol. UDP-N-acetylmuramoyl-L-alanyl-D-gamma-glutamyl-meso-2,6-diaminopimelate-D-alanine L,D-carboxypeptidase, no gene assigned.
- N-Acetyl-beta-D-mannosaminyl-1,4-N-acetyl-D- glucosaminyldiphosphoundecaprenol + CDPglycerol -> CMP + Teichoic acid in the cytosol. Teichoic acid biosynthesis, no gene assigned.
- 0.05 Teichoic acid + 1.5 generic peptidoglycan (mass) -> Cell Wall polymer in the cytosol. Gram positive cell wall biosynthesis, no gene assigned.
- Fructoselysine 6-phosphate + H2O <-> L-Lysine + 6-O-phosphonato-alpha-D-glucopyranose in the cytosol. R08125 (EC 3.5.-.-), no gene assigned.
- NADP + 6-O-phosphonato-alpha-D-glucopyranose <-> NADPH + H+ + 6-phospho-D-glucono-1-5-lactone in the cytosol. Glucose 6-Phosphate Dehydrogenase (G6P-A) (EC 1.1.1.49), encoded by gvg:HMPREF0421_21326.
- tetracosanoate + ATP + CoA -> Lignoceroyl-CoA + PPi + AMP + H+ in the cytosol. fatty-acid--CoA ligase (n-C24:0), peroxisomal, no gene assigned.
- H2O [extracellular] + ATP [cytosol] + 2 K+ [extracellular] + 3 Na+ [extracellular] <-> 2 K+ [cytosol] + ADP [cytosol] + Phosphate [cytosol] + H+ [cytosol] + 3 Na+ [cytosol]. Sodium Pump (EC 3.6.3.9, 7.2.2.l), no gene assigned.
- ATP + NH3 + L-Aspartate -> L-Asparagine + ADP + Phosphate + H+ in the cytosol. L-Aspartate:ammonia ligase (ADP-forming) (EC 6.3.1.4), no gene assigned.
- UDP-glucose + 1,2-Diacyl-sn-glycerol dihexadecanoyl <-> UDP + Monoglucosyl-1,2 dipalmitoylglycerol in the cytosol. palmitoyl-UDP-glucosyltransferase (monoglucosyl), no gene assigned.
- Monoglucosyl-1,2 dipalmitoylglycerol + UDP-glucose <-> Diglucosyl-1,2 dipalmitoylglycerol + UDP in the cytosol. palmitoyl-UDP-glucosyltransferase (diglucosyl), no gene assigned.
- Glycerol-3-phosphate + CDP-1,2-dihexadecanoylglycerol <-> Phosphatidylglycerophosphate dihexadecanoyl + CMP in the cytosol. Phosphatidylglycerol synthase (n-C16:0) (EC 2.7.8.5), no gene assigned.
- 3 O2 + 6 H+ + ProtoporphyrinogenIX <-> 6 H2O + Protoporphyrin in the cytosol. Protoporphyrinogen oxidase (EC 1.3.3.4), no gene assigned.
- ProtoporphyrinogenIX <-> 6 H+ + Protoporphyrin in the cytosol. protoporphyrinogen oxidase anaerobic, no gene assigned.
- 7 Isopentenyldiphosphate + Farnesyldiphosphate <-> (E,E,E,E,E,E,E,Z,Z) Decaprenyl diphosphate + 7 PPi + 7 H+ in the cytosol. Decaprenyl diphosphate synthase, no gene assigned.
- (E,E,E,E,E,E,E,Z,Z) Decaprenyl diphosphate + Isopentenyldiphosphate <-> PPi + H+ + Bactoprenyl diphosphate in the cytosol. undecaprenyl-diphosphate synthase, no gene assigned.
- ADP + GTP + H+ <-> H2O + Phosphate + AppppA in the cytosol. 5',5'''-P-1,P-4-tetraphosphate phosphorylase, no gene assigned.
- Undecaprenyl-diphospho-N-acetylmuramoyl-(N-acetylglucosamine)-L-alanyl-gamma-D-glutamyl-L-lysyl-D-alanyl-D-alanine + Undecaprenyl-diphospho-N-acetylmuramoyl--N-acetylglucosamine-L-ala-D-glu-meso-2-6-diaminopimeloyl-D-ala-D-ala + 4 ATP + H2O -> generic peptidoglycan (mass) + Bactoprenyl diphosphate + 0.5 D-Alanine + 4 ADP + 4 Phosphate in the cytosol. Peptidoglycan synthesis, no gene assigned.
- 0.5 CTP + 0.5 UTP + 2 ATP + 0.5 GTP + H2O -> RNA transcription + 2 ADP + 2 Phosphate + PPi in the cytosol. RNA transcription, no gene assigned.
- H+ + 5 PRPP + 3 Quinolinate -> 6 PPi + 13 CO + 3 Nicotinate ribonucleotide in the cytosol. Nicotinate Nucleotide Pyrophosphate Phosphoribosyltransferase Carboxylating, no gene assigned.
- L-Prolinylglycine + H2O -> Glycine + 2 H+ + L-Proline in the cytosol. aminopeptidase (pro-gly) (EC 3.4.11.2), no gene assigned.
- Isopentenyldiphosphate + Farnesylfarnesylgeraniol -> Solanesyl diphosphate + PPi + H+ in the cytosol. (E)-Octaprenyl-Diphosphate:Isopentenyl-Diphosphate Octaprenyltranstransferase (EC 2.5.1.-, 2.5.1.84, 2.5.1.85), no gene assigned.
- Solanesyl diphosphate + Isopentenyldiphosphate -> (2E,6E,10E,14E,18E,22E,26E,30E,34E)-3,7,11,15,19,23,27,31,35,39-decamethyltetraconta-2,6,10,14,18,22,26,30,34,38-decaen-1-yl diphosphate + PPi + H+ in the cytosol. OPPSYN-RXN (EC 2.5.1.-), no gene assigned.
- Isopentenyldiphosphate + (2E,6E,10E,14E,18E,22E,26E,30E,34E)-3,7,11,15,19,23,27,31,35,39-decamethyltetraconta-2,6,10,14,18,22,26,30,34,38-decaen-1-yl diphosphate -> PPi + H+ + Bactoprenyl diphosphate in the cytosol. undecaprenyl-diphosphate synthase, no gene assigned.
- 40 H2O + 40 ATP + N2 + 12 Reduced-ferredoxins <-> 40 ADP + 40 Phosphate + 2 NH3 + 26 H+ + 3 H2 + 12 Oxidized-ferredoxins in the cytosol. rxn41598_c (EC 1.18.6.2), no gene assigned.

Genes: gvg:HMPREF0421_20382, cth:Cthe_0605, aur:HMPREF9243_1865, aft:BBF96_05200, lagl:BEN83_03485, sst:SSUST3_0748, mbu:Mbur_1899, gba:J421_2715, pcay:FRD00_28285, cap:CLDAP_13880, bsed:DN745_08300, stha:NCTC11429_05170, bmx:BMS_2753, pfla:Pflav_073950, gvg:HMPREF0421_21031, kst:KSMBR1_2007, dal:Dalk_2742, gvg:HMPREF0421_20492, now:GBF35_11770, noa:BKM31_32915, alus:STSP2_02529, gvg:HMPREF0421_21247, lrs:PX52LOC_03356, gvg:HMPREF0421_20100, bbp:BBPR_0482, lagg:B0E33_10030, vei:Veis_0353, gvg:HMPREF0421_21326, gvg:HMPREF0421_21230, gvg:HMPREF0421_20375, gvg:HMPREF0421_20896, gvg:HMPREF0421_20579, gvg:HMPREF0421_20243, mro:MROS_1678, gvg:HMPREF0421_20762, metg:HT051_02635, chu:CHU_2535, gvg:HMPREF0421_20560, gvh:HMPREF9231_0066, gak:X907_0578, rpe:RPE_1761, abq:ABAZ39_06030, pmob:HG718_01310, azt:TSH58p_03810, con:TQ29_09885, gvg:HMPREF0421_21174, gvg:HMPREF0421_20414, lacy:A4V08_23345, fma:FMG_0874, gvh:HMPREF9231_0350